A KEGG organism pathway
Organism: Wallemia ichthyophaga (Eukaryotes > Fungi > Basidiomycetes > Wallemiomycetes)
The steps and any description are KEGG's general ones. This genome's genes are matched to them by orthology.

Reaction sequence 1
1) Pyruvate => (S)-2-Acetolactate. (S)-2-Acetolactate + CO2 <=> 2 Pyruvate (R00226, EC 2.2.1.6). Catalysed by acetolactate synthase I/II/III large subunit: J056_000137; acetolactate synthase I/III small subunit: J056_001986.
2) (S)-2-Acetolactate <=> 3-Hydroxy-3-methyl-2-oxobutanoic acid (R05071, EC 1.1.1.86). Catalysed by ketol-acid reductoisomerase: J056_002061.
3) 3-Hydroxy-3-methyl-2-oxobutanoic acid => (R)-2,3-Dihydroxy-3-methylbutanoate. (R)-2,3-Dihydroxy-3-methylbutanoate + NADP+ <=> 3-Hydroxy-3-methyl-2-oxobutanoic acid + NADPH + H+ (R04440, EC 1.1.1.86). Catalysed by ketol-acid reductoisomerase: J056_002061.
- Alternative to steps 2-3: (S)-2-Acetolactate => (R)-2,3-Dihydroxy-3-methylbutanoate. (R)-2,3-Dihydroxy-3-methylbutanoate + NADP+ <=> (S)-2-Acetolactate + NADPH + H+ (R04439, EC 1.1.1.86). Catalysed by ketol-acid reductoisomerase: J056_002061.
4) (R)-2,3-Dihydroxy-3-methylbutanoate => 3-Methyl-2-oxobutanoic acid. (R)-2,3-Dihydroxy-3-methylbutanoate <=> 3-Methyl-2-oxobutanoic acid + H2O (R04441, EC 4.2.1.9). Catalysed by dihydroxy-acid dehydratase: J056_000156, J056_001887.
5) 3-Methyl-2-oxobutanoic acid <=> L-Valine. L-Valine + 2-Oxoglutarate <=> 3-Methyl-2-oxobutanoic acid + L-Glutamate (R01214, EC 2.6.1.42). Catalysed by branched-chain amino acid aminotransferase: J056_000104.
6) New starting compound: 2-Oxobutanoate => (S)-2-Aceto-2-hydroxybutanoate. Pyruvate + 2-Oxobutanoate <=> (S)-2-Aceto-2-hydroxybutanoate + CO2 (R08648, EC 2.2.1.6). Catalysed by acetolactate synthase I/II/III large subunit: J056_000137; acetolactate synthase I/III small subunit: J056_001986.
7) (S)-2-Aceto-2-hydroxybutanoate <=> (R)-3-Hydroxy-3-methyl-2-oxopentanoate (R05069, EC 1.1.1.86). Catalysed by ketol-acid reductoisomerase: J056_002061.
8) (R)-3-Hydroxy-3-methyl-2-oxopentanoate => (R)-2,3-Dihydroxy-3-methylpentanoate. (R)-2,3-Dihydroxy-3-methylpentanoate + NADP+ <=> (R)-3-Hydroxy-3-methyl-2-oxopentanoate + NADPH + H+ (R05068, EC 1.1.1.86). Catalysed by ketol-acid reductoisomerase: J056_002061.
9) (R)-2,3-Dihydroxy-3-methylpentanoate => (S)-3-Methyl-2-oxopentanoic acid. (R)-2,3-Dihydroxy-3-methylpentanoate <=> (S)-3-Methyl-2-oxopentanoic acid + H2O (R05070, EC 4.2.1.9). Catalysed by dihydroxy-acid dehydratase: J056_000156, J056_001887.
10) (S)-3-Methyl-2-oxopentanoic acid <=> L-Isoleucine. L-Isoleucine + 2-Oxoglutarate <=> (S)-3-Methyl-2-oxopentanoic acid + L-Glutamate (R02199, EC 2.6.1.42). Catalysed by branched-chain amino acid aminotransferase: J056_000104.

Reaction sequence 2
1) Oxaloacetate + Acetyl-CoA => Citrate. Citrate + CoA <=> Acetyl-CoA + H2O + Oxaloacetate (R00351, EC 2.3.3.1). Catalysed by citrate synthase: J056_002627.
2) Citrate => Isocitrate. Citrate <=> cis-Aconitate + H2O (R01325, EC 4.2.1.3). Catalysed by aconitate hydratase: J056_003336. Then: Isocitrate <=> cis-Aconitate + H2O (R01900, EC 4.2.1.3). Catalysed by aconitate hydratase: J056_003336. Alternatively: Citrate <=> Isocitrate (R01324, EC 4.2.1.3). Catalysed by aconitate hydratase: J056_003336.
3) Isocitrate => 2-Oxoglutarate. Isocitrate + NADP+ <=> Oxalosuccinate + NADPH + H+ (R01899, EC 1.1.1.42). Catalysed by isocitrate dehydrogenase: J056_000128. Then: Oxalosuccinate <=> 2-Oxoglutarate + CO2 (R00268, EC 1.1.1.42). Catalysed by isocitrate dehydrogenase: J056_000128. Alternatively: Isocitrate + NADP+ <=> 2-Oxoglutarate + CO2 + NADPH + H+ (R00267, EC 1.1.1.42). Catalysed by isocitrate dehydrogenase: J056_000128. Alternatively: Isocitrate + NAD+ <=> 2-Oxoglutarate + CO2 + NADH + H+ (R00709, EC 1.1.1.41). Catalysed by isocitrate dehydrogenase (NAD+): J056_002743, J056_003128.

Reaction sequence 3
1) 2-Oxoglutarate + Acetyl-CoA => (R)-2-Hydroxybutane-1,2,4-tricarboxylate. Acetyl-CoA + H2O + 2-Oxoglutarate <=> (R)-2-Hydroxybutane-1,2,4-tricarboxylate + CoA (R00271, EC 2.3.3.14). Catalysed by homocitrate synthase: J056_002016.
2) (R)-2-Hydroxybutane-1,2,4-tricarboxylate => (Z)-But-1-ene-1,2,4-tricarboxylate. (R)-2-Hydroxybutane-1,2,4-tricarboxylate <=> (Z)-But-1-ene-1,2,4-tricarboxylate + H2O (R03444, EC 4.2.1.-). Catalysed by homoaconitase: J056_000011.
3) (Z)-But-1-ene-1,2,4-tricarboxylate => Homoisocitrate. Homoisocitrate <=> (Z)-But-1-ene-1,2,4-tricarboxylate + H2O (R04371, EC 4.2.1.36). Catalysed by homoaconitate hydratase: J056_004489.
4) Homoisocitrate => 2-Oxoadipate. Homoisocitrate + NAD+ <=> 2-Oxoadipate + CO2 + NADH + H+ (R01934, EC 1.1.1.87). Catalysed by homoisocitrate dehydrogenase: J056_003089.

Reaction sequence 4
1) 3-Methyl-2-oxobutanoic acid + Acetyl-CoA => alpha-Isopropylmalate. alpha-Isopropylmalate + CoA <=> Acetyl-CoA + 3-Methyl-2-oxobutanoic acid + H2O (R01213, EC 2.3.3.13). Catalysed by 2-isopropylmalate synthase: J056_000027.
2) alpha-Isopropylmalate => (2R,3S)-3-Isopropylmalate. alpha-Isopropylmalate <=> 2-Isopropylmaleate + H2O (R03968, EC 4.2.1.33). Catalysed by 3-isopropylmalate dehydratase: J056_004763. Then: (2R,3S)-3-Isopropylmalate <=> 2-Isopropylmaleate + H2O (R04001, EC 4.2.1.33). Catalysed by 3-isopropylmalate dehydratase: J056_004763.
3) (2R,3S)-3-Isopropylmalate => 4-Methyl-2-oxopentanoate. (2R,3S)-3-Isopropylmalate + NAD+ <=> (2S)-2-Isopropyl-3-oxosuccinate + NADH + H+ (R04426, EC 1.1.1.85). Catalysed by 3-isopropylmalate dehydrogenase: J056_001324. Then: 4-Methyl-2-oxopentanoate + CO2 <=> (2S)-2-Isopropyl-3-oxosuccinate (R01652). Non-enzymatic.

Reaction sequence 5 (genes listed for only part of it)
1) L-Glutamate => N-Acetyl-L-glutamate. Acetyl-CoA + L-Glutamate <=> CoA + N-Acetyl-L-glutamate (R00259, EC 2.3.1.1). Catalysed by amino-acid N-acetyltransferase: J056_004727; glutamate N-acetyltransferase / amino-acid N-acetyltransferase: J056_001755.
2) N-Acetyl-L-glutamate => N-Acetyl-L-glutamate 5-phosphate. Reaction R02649. No gene is listed for this step.
3) N-Acetyl-L-glutamate 5-phosphate => N-Acetyl-L-glutamate 5-semialdehyde. Reaction R03443. No gene is listed for this step.
4) N-Acetyl-L-glutamate 5-semialdehyde => N-Acetylornithine. N-Acetylornithine + 2-Oxoglutarate <=> N-Acetyl-L-glutamate 5-semialdehyde + L-Glutamate (R02283, EC 2.6.1.11). Catalysed by acetylornithine aminotransferase: J056_000353.
5) N-Acetylornithine => L-Ornithine. N-Acetylornithine + H2O <=> Acetate + L-Ornithine (R00669, EC 3.5.1.16). Catalysed by acetylornithine deacetylase: J056_001793. Alternatively: N-Acetylornithine + L-Glutamate <=> L-Ornithine + N-Acetyl-L-glutamate (R02282, EC 2.3.1.35). Catalysed by glutamate N-acetyltransferase / amino-acid N-acetyltransferase: J056_001755.

Further reactions
- D-erythro-3-Methylmalate => 2-Oxobutanoate. 2-Oxobutanoate + CO2 + NADH + H+ <=> D-erythro-3-Methylmalate + NAD+ (R00994, EC 1.1.1.85). Catalysed by 3-isopropylmalate dehydrogenase: J056_001324.
- L-Aspartate => 4-Phospho-L-aspartate. ATP + L-Aspartate <=> ADP + 4-Phospho-L-aspartate (R00480, EC 2.7.2.4). Catalysed by aspartate kinase: J056_003849.
- 4-Phospho-L-aspartate => L-Aspartate 4-semialdehyde. L-Aspartate 4-semialdehyde + Orthophosphate + NADP+ <=> 4-Phospho-L-aspartate + NADPH + H+ (R02291, EC 1.2.1.11). Catalysed by aspartate-semialdehyde dehydrogenase: J056_003066.
- 2-Oxoglutarate <=> L-Glutamate. L-Alanine + 2-Oxoglutarate <=> Pyruvate + L-Glutamate (R00258, EC 2.6.1.2). Catalysed by alanine transaminase: J056_000007.
- Links 2-Oxoglutarate + L-Phenylalanine and L-Glutamate + Phenylpyruvate. L-Phenylalanine + 2-Oxoglutarate <=> Phenylpyruvate + L-Glutamate (R00694, EC 2.6.1.1). Catalysed by aspartate aminotransferase, cytoplasmic: J056_001412.
- Links 2-Oxoglutarate + L-Tyrosine and L-Glutamate + 3-(4-Hydroxyphenyl)pyruvate. L-Tyrosine + 2-Oxoglutarate <=> 3-(4-Hydroxyphenyl)pyruvate + L-Glutamate (R00734, EC 2.6.1.1). Catalysed by aspartate aminotransferase, cytoplasmic: J056_001412.
- 2-Oxoglutarate => Succinyl-CoA. 2-Oxoglutarate + CoA + NAD+ <=> Succinyl-CoA + CO2 + NADH + H+ (R08549, EC 1.2.1.105). Catalysed by 2-oxoglutarate dehydrogenase E1 component: J056_001922, J056_004017; dihydrolipoyl dehydrogenase: J056_001853; 2-oxoglutarate dehydrogenase E2 component (dihydrolipoamide succinyltransferase): J056_003637.
- Homoisocitrate => Oxaloglutarate. Homoisocitrate + NAD+ <=> Oxaloglutarate + NADH + H+ (R04862, EC 1.1.1.87). Catalysed by homoisocitrate dehydrogenase: J056_003089.
- Oxaloglutarate => 2-Oxoadipate. Oxaloglutarate <=> 2-Oxoadipate + CO2 (R01936, EC 1.1.1.87). Catalysed by homoisocitrate dehydrogenase: J056_003089.
- 2-Oxoadipate => Glutaryl-CoA. 2-Oxoadipate + CoA + NAD+ <=> Glutaryl-CoA + CO2 + NADH + H+ (R01933, EC 1.2.1.-). Catalysed by dihydrolipoyl dehydrogenase: J056_001853; 2-oxoglutarate dehydrogenase E2 component (dihydrolipoamide succinyltransferase): J056_003637.
- Pyruvate => Acetyl-CoA. Pyruvate + CoA + NAD+ <=> Acetyl-CoA + CO2 + NADH + H+ (R00209, EC 1.2.1.104). Catalysed by pyruvate dehydrogenase E1 component subunit alpha: J056_001642; pyruvate dehydrogenase E1 component subunit beta: J056_002571; dihydrolipoyl dehydrogenase: J056_001853; pyruvate dehydrogenase E2 component (dihydrolipoyllysine-residue acetyltransferase): J056_002393.
- 3-Methyl-2-oxobutanoic acid => 2-Methylpropanoyl-CoA. 3-Methyl-2-oxobutanoic acid + CoA + NAD+ <=> 2-Methylpropanoyl-CoA + CO2 + NADH + H+ (R01210, EC 1.2.1.25). Catalysed by dihydrolipoyl dehydrogenase: J056_001853.
- 2-Oxobutanoate <=> (S)-2-Aminobutanoate. (S)-2-Aminobutanoate + 2-Oxoglutarate <=> 2-Oxobutanoate + L-Glutamate (R10991, EC 2.6.1.42). Catalysed by branched-chain amino acid aminotransferase: J056_000104.
- (S)-3-Methyl-2-oxopentanoic acid => (S)-2-Methylbutanoyl-CoA. (S)-3-Methyl-2-oxopentanoic acid + CoA + NAD+ <=> (S)-2-Methylbutanoyl-CoA + CO2 + NADH + H+ (R03171, EC 1.2.1.25). Catalysed by dihydrolipoyl dehydrogenase: J056_001853.
- Oxaloacetate <=> L-Aspartate. L-Aspartate + 2-Oxoglutarate <=> Oxaloacetate + L-Glutamate (R00355, EC 2.6.1.1). Catalysed by aspartate aminotransferase, cytoplasmic: J056_001412.
- alpha-Isopropylmalate => (2R,3S)-3-Isopropylmalate. (2R,3S)-3-Isopropylmalate <=> alpha-Isopropylmalate (R10170, EC 4.2.1.33). Catalysed by 3-isopropylmalate dehydratase: J056_004763.
- (2R,3S)-3-Isopropylmalate => 4-Methyl-2-oxopentanoate. (2R,3S)-3-Isopropylmalate + NAD+ <=> 4-Methyl-2-oxopentanoate + CO2 + NADH + H+ (R10052, EC 1.1.1.85). Catalysed by 3-isopropylmalate dehydrogenase: J056_001324.
- 4-Methyl-2-oxopentanoate <=> L-Leucine. L-Leucine + 2-Oxoglutarate <=> 4-Methyl-2-oxopentanoate + L-Glutamate (R01090, EC 2.6.1.42). Catalysed by branched-chain amino acid aminotransferase: J056_000104.
- 4-Methyl-2-oxopentanoate => 3-Methylbutanoyl-CoA. 4-Methyl-2-oxopentanoate + CoA + NAD+ <=> 3-Methylbutanoyl-CoA + CO2 + NADH + H+ (R01651, EC 1.2.1.25). Catalysed by dihydrolipoyl dehydrogenase: J056_001853.
- Links 2-Oxo-5-methylthiopentanoic acid and Homomethionine. 2-Oxo-5-methylthiopentanoic acid + L-Amino acid <=> Homomethionine + 2-Oxo acid (R08622, EC 2.6.1.-). Catalysed by branched-chain amino acid aminotransferase: J056_000104.
- Links 2-Oxo-6-methylthiohexanoic acid and Dihomomethionine. 2-Oxo-6-methylthiohexanoic acid + L-Amino acid <=> Dihomomethionine + 2-Oxo acid (R08626, EC 2.6.1.-). Catalysed by branched-chain amino acid aminotransferase: J056_000104.

This pathway is 2-Oxocarboxylic acid metabolism - Wallemia ichthyophaga.
KEGG pathway wic01210
Class: Pathway map

Modules complete in this genome
- Valine/isoleucine biosynthesis, pyruvate => valine / 2-oxobutanoate => isoleucine (M00019)
- Citrate cycle, first carbon oxidation, oxaloacetate => 2-oxoglutarate (M00010)
- Citrate cycle, second carbon oxidation, 2-oxoglutarate => oxaloacetate (M00011)
- Lysine biosynthesis, 2-oxoglutarate => 2-oxoadipate (M00433)
- Leucine biosynthesis, 2-oxoisovalerate => 2-oxoisocaproate (M00432)
- Pyruvate oxidation, pyruvate => acetyl-CoA (M00307)
